# Cardiolipin Biosynthesis CL(20:3(11Z,14Z,17Z)/20:2(11Z,14Z)/16:0/20:3(11Z,14Z,17Z)) (SMP0712980)

Organism: Rattus norvegicus
Category: Metabolite Pathway / Metabolic
Propagated by homology from SMP0246

## Description
Cardiolipin (CL) is an important component of the inner mitochondrial membrane where it constitutes about 20% of the total lipid composition. It is essential for the optimal function of numerous enzymes that are involved in mitochondrial energy metabolism (Wikipedia). Cardiolipin biosynthesis occurs mainly in the mitochondria, but there also exists an alternative synthesis route for CDP-diacylglycerol that takes place in the endoplasmic reticulum. This second route may supplement this pathway. All membrane-localized enzymes are coloured dark green in the image. First, dihydroxyacetone phosphate (or glycerone phosphate) from glycolysis is used by the cytosolic enzyme glycerol-3-phosphate dehydrogenase [NAD(+)] to synthesize sn-glycerol 3-phosphate. Second, the mitochondrial outer membrane enzyme glycerol-3-phosphate acyltransferase esterifies an acyl-group to the sn-1 position of sn-glycerol 3-phosphate to form 1-acyl-sn-glycerol 3-phosphate (lysophosphatidic acid or LPA). Third, the enzyme 1-acyl-sn-glycerol-3-phosphate acyltransferase converts LPA into phosphatidic acid (PA or 1,2-diacyl-sn-glycerol 3-phosphate) by esterifying an acyl-group to the sn-2 position of the glycerol backbone. PA is then transferred to the inner mitochondrial membrane to continue cardiolipin synthesis. Fourth, magnesium-dependent phosphatidate cytidylyltransferase catalyzes the conversion of PA into CDP-diacylglycerol. Fifth, CDP-diacylglycerol--glycerol-3-phosphate 3-phosphatidyltransferase synthesizes phosphatidylglycerophosphate (PGP). Sixth, phosphatidylglycerophosphatase and protein-tyrosine phosphatase dephosphorylates PGP to form phosphatidylglycerol (PG). Last, cardiolipin synthase catalyzes the synthesis of cardiolipin by transferring a phosphatidyl group from a second CDP-diacylglycerol to PG. It requires a divalent metal cation cofactor.

## References
PMID 15057822, PMID 22673903, PMID 15489334, PMID 15632090